Cardiolipin Biosynthesis CL(i-13:0/14:0/21:0/i-22:0) (SMP0231424, PW233167)

Organism: Homo sapiens
Category: Metabolite Pathway / Metabolic

Summary:
Cardiolipin (CL) is an important component of the inner mitochondrial membrane where it constitutes about 20% of the total lipid composition. It is essential for the optimal function of numerous enzymes that are involved in mitochondrial energy metabolism (Wikipedia). Cardiolipin biosynthesis occurs mainly in the mitochondria, but there also exists an alternative synthesis route for CDP-diacylglycerol that takes place in the endoplasmic reticulum. This second route may supplement this pathway. All membrane-localized enzymes are coloured dark green in the image. First, dihydroxyacetone phosphate (or glycerone phosphate) from glycolysis is used by the cytosolic enzyme glycerol-3-phosphate dehydrogenase [NAD(+)] to synthesize sn-glycerol 3-phosphate. Second, the mitochondrial outer membrane enzyme glycerol-3-phosphate acyltransferase esterifies an acyl-group to the sn-1 position of sn-glycerol 3-phosphate to form 1-acyl-sn-glycerol 3-phosphate (lysophosphatidic acid or LPA). Third, the enzyme 1-acyl-sn-glycerol-3-phosphate acyltransferase converts LPA into phosphatidic acid (PA or 1,2-diacyl-sn-glycerol 3-phosphate) by esterifying an acyl-group to the sn-2 position of the glycerol backbone. PA is then transferred to the inner mitochondrial membrane to continue cardiolipin synthesis. Fourth, magnesium-dependent phosphatidate cytidylyltransferase catalyzes the conversion of PA into CDP-diacylglycerol. Fifth, CDP-diacylglycerol--glycerol-3-phosphate 3-phosphatidyltransferase synthesizes phosphatidylglycerophosphate (PGP). Sixth, phosphatidylglycerophosphatase and protein-tyrosine phosphatase dephosphorylates PGP to form phosphatidylglycerol (PG). Last, cardiolipin synthase catalyzes the synthesis of cardiolipin by transferring a phosphatidyl group from a second CDP-diacylglycerol to PG. It requires a divalent metal cation cofactor.

Reactions among these elements:
1. Dihydroxyacetone phosphate + NADH => Glycerol 3-phosphate + NAD; catalysed by Glycerol-3-phosphate dehydrogenase [NAD(+)], cytoplasmic (GPD1)
2. Isotridecanoyl-CoA + Glycerol 3-phosphate => Coenzyme A + LysoPA(i-13:0/0:0); catalysed by Glycerol-3-phosphate acyltransferase (GPAM)

Proteins:
Glycerol-3-phosphate dehydrogenase [NAD(+)], cytoplasmic (GPD1, P21695); 1-Acyl-sn-glycerol-3-phosphate acyltransferase epsilon (AGPAT5, Q9NUQ2); Phosphatidate cytidylyltransferase 2 (CDS2, O95674); CDP-diacylglycerol--glycerol-3-phosphate 3-phosphatidyltransferase, mitochondrial (PGS1, Q32NB8); Phosphatidylglycerophosphatase and protein-tyrosine phosphatase 1 (PTPMT1, Q8WUK0); Cardiolipin synthase (CRLS1, Q9UJA2); Glycerol-3-phosphate acyltransferase

Genes in the diagram:
GPAM

Metabolites:
Coenzyme A; Cytidine monophosphate; Cytidine triphosphate; Dihydroxyacetone phosphate; Glycerol 3-phosphate; Hydrogen Ion; Isotridecanoyl-CoA; LysoPA(i-13:0/0:0); NAD; NADH; PG(16:0/16:0); Phosphate; Pyrophosphate; Tetradecanoyl-CoA ; Water

References:
PMID 16678169, PMID 21173190, PMID 22409430, PMID 18238778, PMID 16460752, PMID 24549054, PMID 7772607, PMID 14702039, PMID 17974005